Gut microbiome atlas model msp_0970: Thiamine metabolism
Organism: Collinsella bouchesdurhonensis (metagenomic species pangenome msp_0970)
9 reactions.
The model file names no subsystems; reactions are grouped by the subsystem or pathway that their identifiers have in BiGG, VMH, KEGG or MetaCyc, so a group may be only a fragment of its pathway.

- ATP + Toxopyrimidine → ADP + 4-Amino-5-phosphomethyl-2-methylpyrimidine in the cytosol. ATP:4-amino-5-hydroxymethyl-2-methylpyrimidine 5-phosphotransferase (EC 2.7.1.49), no gene assigned.
- ATP + 4-Amino-5-phosphomethyl-2-methylpyrimidine ⇌ ADP + 4-Amino-2-methyl-5-diphosphomethylpyrimidine in the cytosol. ATP:4-amino-2-methyl-5-phosphomethylpyrimidine phosphotransferase (EC 2.7.4.7), no gene assigned.
- H+ + 4-Methyl-5--2-phosphoethyl-thiazole + 4-Amino-2-methyl-5-diphosphomethylpyrimidine ⇌ PPi + Thiamine phosphate in the cytosol. 2-Methyl-4-amino-5-hydroxymethylpyrimidine-diphosphate:4-methyl-5- (EC 2.5.1.3), no gene assigned.
- H2O + Thiamine phosphate → Phosphate + H+ + Thiamin in the cytosol. thiamin phosphatase, extracellular (EC 3.1.3.-, 3.1.3.2), no gene assigned.
- ATP + Thiamin → AMP + TPP in the cytosol. ATP:thiamin pyrophosphotransferase (EC 2.7.6.2), no gene assigned.
- H2O + TPP → Phosphate + H+ + Thiamine phosphate in the cytosol. Thiamin diphosphate phosphohydrolase (EC 3.6.1.15), no gene assigned.
- ATP + TPP ⇌ ADP + Thiamin triphosphate in the cytosol. ATP:thiamin pyrophosphotransferase (EC 2.7.4.15, 2.7.6.2), no gene assigned.
- ATP + 4-Methyl-5--2-hydroxyethyl-thiazole → ADP + 4-Methyl-5--2-phosphoethyl-thiazole in the cytosol. ATP:4-methyl-5-(2-hydroxyethyl)-thiazole 2-phosphotransferase (EC 2.7.1.50), no gene assigned.
- L-Cysteine + C15811 ⇌ L-Alanine + C15812 in the cytosol. L-cysteine:[ThiI] sulfurtransferase (EC 2.8.1.7), no gene assigned.